One subsystem of AGORA2 Blautia nov ERR2221143, a genome-scale metabolic model of Blautia nov ERR2221143, version 2.01: 53 reactions and 25 genes.

1. CDP-glycerol polyglycerophosphate glycerophosphotransferase
   N-Acetyl-beta-D-mannosaminyl-1,4-N-acetyl-D- glucosaminyldiphosphoundecaprenol + 45 CDPglycerol ⇌ 45 CMP + 45 H+ + Prenol-45n teichoic acid  (cytosol)
   Genes: ERR2221143.contigs.RAST.CDS.2087 and unknown gene

2. D-alanine-polyphosphoribitol ligase
   45 D-alanine + 45 ATP + Prenol-45n teichoic acid → 45 AMP + 45 H2O + 45 Diphosphate + Prenol-45n teichoic acid-alanine substituted  (cytosol)

3. Teichoic acid D-alanine substituted export
   Peptidoglycan polymer (n-1 subunits) + Prenol-45n teichoic acid-alanine substituted ⇌ glycerol teichoic acid (n=45), linked, D-ala substituted + Undecaprenyl phosphate  (cytosol)
   Genes: ERR2221143.contigs.RAST.CDS.2827 and (ERR2221143.contigs.RAST.CDS.2826 or ERR2221143.contigs.RAST.CDS.1916 or ERR2221143.contigs.RAST.CDS.619)

4. UDP-N-acetylglucosamine:undecaprenylphosphate N-acetylglucosamine -1-phosphate transferase, EC 2.7.8.33
   UDP-N-acetyl-alpha-D-glucosamine(2-) + Undecaprenyl phosphate → UMP + Undecaprenyl diphospho N-acetyl-glucosamine  (cytosol)

5. Minor teichoic acid synthesis (n=30)
   H2O + 30 UDP-N-acetyl-D-galactosamine(2-) + 30 UDPglucose ⇌ minor teichoic acid (acetylgalactosamine glucose phosphate, n=30) + 30 UDP + 30 UMP  (cytosol)

6. phospho-N-acetylmuramoyl-pentapeptide-transferase (gamma-glutamate), EC 2.7.8.13
   UDP-N-acetylmuramoyl-L-alanyl-gamma-D-glutamyl-L-lysyl-D-alanyl-D-alanine + Undecaprenyl phosphate → Undecaprenyl-diphospho-N-acetylmuramoyl-L-alanyl-gamma-D-glutamyl-L-lysyl-D-alanyl-D-alanine + UMP  (cytosol)
   Genes: ERR2221143.contigs.RAST.CDS.1571

7. UDP-N-acetylglucosamine-N-acetylmuramyl-(pentapeptide)pyrophosphoryl-undecaprenol N-acetylglucosamine transferase, EC 2.4.1.227
   Undecaprenyl-diphospho-N-acetylmuramoyl-L-alanyl-gamma-D-glutamyl-L-lysyl-D-alanyl-D-alanine + UDP-N-acetyl-alpha-D-glucosamine(2-) → H+ + Undecaprenyl-diphospho-N-acetylmuramoyl-(N-acetylglucosamine)-L-alanyl-gamma-D-glutamyl-L-lysyl-D-alanyl-D-alanine + UDP  (cytosol)
   Genes: ERR2221143.contigs.RAST.CDS.3055

8. glutamine synthetase (uaaGgla), EC 6.3.1.2
   ATP + Ammonium + Undecaprenyl-diphospho-N-acetylmuramoyl-(N-acetylglucosamine)-L-alanyl-gamma-D-glutamyl-L-lysyl-D-alanyl-D-alanine → ADP + H+ + phosphate + Undecaprenyl-diphospho-N-acetylmuramoyl-(N-acetylglucosamine)-L-alanyl-D-isoglutaminyl-L-lysyl-D-alanyl-D-alanine  (cytosol)
   Genes: ERR2221143.contigs.RAST.CDS.1676

9. phospho-N-acetylmuramoyl-pentapeptide-transferase (meso-2,6-diaminopimelate), EC 2.7.8.13
   Undecaprenyl phosphate + UDP-N-acetylmuramoyl-L-alanyl-D-glutamyl-meso-2,6-diaminopimeloyl-D-alanyl-D-alanine → Undecaprenyl-diphospho-N-acetylmuramoyl-L-alanyl-D-glutamyl-meso-2,6-diaminopimeloyl-D-alanyl-D-alanine + UMP  (cytosol)
   Genes: ERR2221143.contigs.RAST.CDS.1571

10. UDP-N-acetylglucosamine-N-acetylmuramyl-(pentapeptide)pyrophosphoryl-undecaprenol N-acetylglucosamine transferase, EC 2.4.1.227
   UDP-N-acetyl-alpha-D-glucosamine(2-) + Undecaprenyl-diphospho-N-acetylmuramoyl-L-alanyl-D-glutamyl-meso-2,6-diaminopimeloyl-D-alanyl-D-alanine → H+ + Undecaprenyl-diphospho-N-acetylmuramoyl-(N-acetylglucosamine)-L-ala-D-glu-meso-2,6-diaminopimeloyl-D-ala-D-ala + UDP  (cytosol)
   Genes: ERR2221143.contigs.RAST.CDS.3055

11. glutamine synthetase (uaagmda), EC 6.3.1.2
   ATP + Ammonium + Undecaprenyl-diphospho-N-acetylmuramoyl-(N-acetylglucosamine)-L-ala-D-glu-meso-2,6-diaminopimeloyl-D-ala-D-ala → ADP + H+ + phosphate + Undecaprenyl-diphospho-N-acetylmuramoyl-(N-acetylglucosamine)-L-alanyl-D-glutaminyl-meso-2,6-diaminopimeloyl-D-alanyl-D-alanine  (cytosol)
   Genes: ERR2221143.contigs.RAST.CDS.1676

12. Peptidoglycan subunit synthesis
   Peptidoglycan polymer (n-1 subunits) + H+ + Undecaprenyl-diphospho-N-acetylmuramoyl-(N-acetylglucosamine)-L-ala-D-glu-meso-2,6-diaminopimeloyl-D-ala-D-ala → Peptidoglycan polymer (n subunits) + CO2 + Undecaprenyl diphosphate  (cytosol)
   Genes: ERR2221143.contigs.RAST.CDS.505

13. undecaprenyl-diphosphatase, EC 3.6.1.27
   H2O + Undecaprenyl diphosphate → H+ + phosphate + Undecaprenyl phosphate  (cytosol)
   Genes: ERR2221143.contigs.RAST.CDS.3133 or ERR2221143.contigs.RAST.CDS.2800

14. Teichoic acid glucose substituted export
   Peptidoglycan polymer (n-1 subunits) + Prenol-45n teichoic acid-glucose substituted ⇌ glycerol teichoic acid (n=45), linked, glucose substituted + Undecaprenyl phosphate  (cytosol)
   Genes: (ERR2221143.contigs.RAST.CDS.2826 or ERR2221143.contigs.RAST.CDS.1916 or ERR2221143.contigs.RAST.CDS.619) and ERR2221143.contigs.RAST.CDS.2827

15. Teichoic acid unsubstituted export
   Peptidoglycan polymer (n-1 subunits) + Prenol-45n teichoic acid ⇌ glycerol teichoic acid (n=45), linked, unsubstituted + Undecaprenyl phosphate  (cytosol)
   Genes: ERR2221143.contigs.RAST.CDS.2827 and (ERR2221143.contigs.RAST.CDS.2826 or ERR2221143.contigs.RAST.CDS.1916 or ERR2221143.contigs.RAST.CDS.619)

16. Polyglycerol-phosphate alpha-glucosyltransferase
   Prenol-45n teichoic acid + 45 UDPglucose ⇌ 45 H+ + Prenol-45n teichoic acid-glucose substituted + 45 UDP  (cytosol)

17. glucosamine-1-phosphate N-acetyltransferase, EC 2.3.1.157
   Acetyl-CoA + D-Glucosamine 1-phosphate → N-Acetyl-D-glucosamine 1-phosphate + CoA + H+  (cytosol)
   Genes: ERR2221143.contigs.RAST.CDS.1908 and unknown gene

18. glutamine synthetase (uaaAgld), EC 6.3.1.2
   ATP + Ammonium + Undecaprenyl-diphospho-N-acetylmuramoyl-(N-acetylglucosamine)-L-alanyl-D-glutamyl-L-lysyl-D-alanyl-D-alanine → ADP + H+ + phosphate + Undecaprenyl-diphospho-N-acetylmuramoyl-(N-acetylglucosamine)-L-alanyl-D-glutaminyl-L-lysyl-D-alanyl-D-alanine  (cytosol)
   Genes: ERR2221143.contigs.RAST.CDS.1676

19. Hexadecanoyl(palmitoyl)-glycerol-3-phosphate O-acyltransferase
   Glycerol 3-phosphate + fa6coa,Iso-C16:0 CoA Isohexadecanoyl-CoA ⇌ 1-hexadecanoyl-sn-glycerol 3-phosphate + CoA  (cytosol)
   Genes: ERR2221143.contigs.RAST.CDS.3112 and (ERR2221143.contigs.RAST.CDS.1043 or ERR2221143.contigs.RAST.CDS.2593)

20. isoheptadecanoyl-UDP-glucosyltransferase (monoglucosyl)
   1,2-Diisoheptadecanoyl-sn-glycerol + UDPglucose ⇌ H+ + Monoglucosyl-1,2 diisoheptadecanoylglycerol + UDP  (cytosol)
   Genes: ERR2221143.contigs.RAST.CDS.1042

21. isoheptadecanoyl-UDP-glucosyltransferase (diglucosyl)
   Monoglucosyl-1,2 diisoheptadecanoylglycerol + UDPglucose ⇌ Diglucosyl-1,2 diisoheptadecanoylglycerol + H+ + UDP  (cytosol)
   Genes: ERR2221143.contigs.RAST.CDS.1042

22. isoheptadecanoyl-lipoteichoic acid synthesis (n=24), linked, unsubstituted, EC 2.7.8.12
   24 CDPglycerol + Diglucosyl-1,2 diisoheptadecanoylglycerol ⇌ 24 CMP + 24 H+ + Isoheptadecanoyllipoteichoic acid (n=24), linked, unsubstituted  (cytosol)
   Genes: ERR2221143.contigs.RAST.CDS.2087

23. isopentadecanoyl-UDP-glucosyltransferase (monoglucosyl)
   1,2-Diisopentadecanoyl-sn-glycerol + UDPglucose ⇌ H+ + Monoglucosyl-1,2 diisopentadecanoylglycerol + UDP  (cytosol)
   Genes: ERR2221143.contigs.RAST.CDS.1042

24. isopentadecanoyl-UDP-glucosyltransferase (diglucosyl)
   Monoglucosyl-1,2 diisopentadecanoylglycerol + UDPglucose ⇌ Diglucosyl-1,2 diisopentadecanoylglycerol + H+ + UDP  (cytosol)
   Genes: ERR2221143.contigs.RAST.CDS.1042

25. isopentadecanoyl-lipoteichoic acid synthesis (n=24), linked, unsubstituted, EC 2.7.8.12
   24 CDPglycerol + Diglucosyl-1,2 diisopentadecanoylglycerol ⇌ 24 CMP + 24 H+ + Isopentadecanoyllipoteichoic acid (n=24), linked, unsubstituted  (cytosol)
   Genes: ERR2221143.contigs.RAST.CDS.2087

26. isotetradecanoyl-UDP-glucosyltransferase (monoglucosyl)
   1,2-Diisotetradecanoyl-sn-glycerol + UDPglucose ⇌ H+ + Monoglucosyl-1,2 diisotetradecanoylglycerol + UDP  (cytosol)
   Genes: ERR2221143.contigs.RAST.CDS.1042

27. isotetradecanoyl-UDP-glucosyltransferase (diglucosyl)
   Monoglucosyl-1,2 diisotetradecanoylglycerol + UDPglucose ⇌ Diglucosyl-1,2 diisotetradecanoylglycerol + H+ + UDP  (cytosol)
   Genes: ERR2221143.contigs.RAST.CDS.1042

28. isotetradecanoyl-lipoteichoic acid synthesis (n=24), linked, unsubstituted, EC 2.7.8.12
   24 CDPglycerol + Diglucosyl-1,2 diisotetradecanoylglycerol ⇌ 24 CMP + 24 H+ + Isotetradecanoyllipoteichoic acid (n=24), linked, unsubstituted  (cytosol)
   Genes: ERR2221143.contigs.RAST.CDS.2087

29. isohexadecanoyl-UDP-glucosyltransferase (monoglucosyl)
   1,2-Diisohexadecanoyl-sn-glycerol + UDPglucose ⇌ H+ + Monoglucosyl-1,2 diisohexadecanoylglycerol + UDP  (cytosol)
   Genes: ERR2221143.contigs.RAST.CDS.1042

30. isohexadecanoyl-UDP-glucosyltransferase (diglucosyl)
   Monoglucosyl-1,2 diisohexadecanoylglycerol + UDPglucose ⇌ Diglucosyl-1,2 diisohexadecanoylglycerol + H+ + UDP  (cytosol)
   Genes: ERR2221143.contigs.RAST.CDS.1042

31. isohexadecanoyl-lipoteichoic acid synthesis (n=24), linked, unsubstituted, EC 2.7.8.12
   24 CDPglycerol + Diglucosyl-1,2 diisohexadecanoylglycerol ⇌ 24 CMP + 24 H+ + Isohexadecanoyllipoteichoic acid (n=24), linked, unsubstituted  (cytosol)
   Genes: ERR2221143.contigs.RAST.CDS.2087

32. Myristoyl-UDP-glucosyltransferase monoglucosyl
   1,2-Diacyl-sn-glycerol (ditetradecanoyl, n-C14:0) + UDPglucose ⇌ H+ + Monoglucosyl-1,2 dimyristoylglycerol + UDP  (cytosol)
   Genes: ERR2221143.contigs.RAST.CDS.1042

33. Myristoyl-UDP-glucosyltransferase diglucosyl
   Monoglucosyl-1,2 dimyristoylglycerol + UDPglucose ⇌ Diglucosyl-1,2 dimyristoylglycerol + H+ + UDP  (cytosol)
   Genes: ERR2221143.contigs.RAST.CDS.1042

34. myristoyl-lipoteichoic acid synthesis (n=24), linked, unsubstituted, EC 2.7.8.12
   24 CDPglycerol + Diglucosyl-1,2 dimyristoylglycerol ⇌ 24 CMP + 24 H+ + Myristoyllipoteichoic acid (n=24), linked, unsubstituted  (cytosol)
   Genes: ERR2221143.contigs.RAST.CDS.2087

35. phosphoglucosamine mutase, EC 5.4.2.10
   D-Glucosamine 1-phosphate ⇌ D-Glucosamine 6-phosphate  (cytosol)
   Genes: ERR2221143.contigs.RAST.CDS.1517 or ERR2221143.contigs.RAST.CDS.2429

36. Palmitoyl-UDP-glucosyltransferase monoglucosyl
   1,2-Diacyl-sn-glycerol (dihexadecanoyl, n-C16:0) + UDPglucose ⇌ H+ + Monoglucosyl-1,2 dipalmitoylglycerol + UDP  (cytosol)
   Genes: ERR2221143.contigs.RAST.CDS.1042

37. Palmitoyl-UDP-glucosyltransferase diglucosyl
   Monoglucosyl-1,2 dipalmitoylglycerol + UDPglucose ⇌ Diglucosyl-1,2 dipalmitoylglycerol + H+ + UDP  (cytosol)
   Genes: ERR2221143.contigs.RAST.CDS.1042

38. palmitoyl-lipoteichoic acid synthesis (n=24), linked, unsubstituted, EC 2.7.8.12
   24 CDPglycerol + Diglucosyl-1,2 dipalmitoylglycerol ⇌ 24 CMP + 24 H+ + Palmitoyllipoteichoic acid (n=24), linked, unsubstituted  (cytosol)
   Genes: ERR2221143.contigs.RAST.CDS.2087

39. Stearoyl-glycerol-3-phosphate O-acyltransferase
   Glycerol 3-phosphate + Stearoyl-CoA (n-C18:0CoA) → 1-octadecanoyl-sn-glycerol 3-phosphate + CoA  (cytosol)
   Genes: ERR2221143.contigs.RAST.CDS.3112 and (ERR2221143.contigs.RAST.CDS.2593 or ERR2221143.contigs.RAST.CDS.1043)

40. Stearoyl-UDP-glucosyltransferase monoglucosyl
   1,2-Diacyl-sn-glycerol (dioctadecanoyl, n-C18:0) + UDPglucose → H+ + Monoglucosyl-1,2 distearoylglycerol + UDP  (cytosol)
   Genes: ERR2221143.contigs.RAST.CDS.1042

41. Stearoyl-UDP-glucosyltransferase diglucosyl
   Monoglucosyl-1,2 distearoylglycerol + UDPglucose → Diglucosyl-1,2 distearoylglycerol + H+ + UDP  (cytosol)
   Genes: ERR2221143.contigs.RAST.CDS.1042

42. stearoyl-lipoteichoic acid synthesis (n=24), linked, unsubstituted, EC 2.7.8.12
   24 CDPglycerol + Diglucosyl-1,2 distearoylglycerol ⇌ 24 CMP + 24 H+ + Stearoyllipoteichoic acid (n=24), linked, unsubstituted  (cytosol)
   Genes: ERR2221143.contigs.RAST.CDS.2087

43. Tetradecanoyl-CoA(myristoyl)-glycerol-3-phosphate O-acyltransferase
   Glycerol 3-phosphate + Tetradecanoyl-CoA (n-C14:0CoA) ⇌ 1-tetradecanoyl-sn-glycerol 3-phosphate + CoA  (cytosol)
   Genes: ERR2221143.contigs.RAST.CDS.3112 and (ERR2221143.contigs.RAST.CDS.2593 or ERR2221143.contigs.RAST.CDS.1043)

44. DTDP-4-Dehydrorhamnose 3, 5-Epimerase, EC 5.1.3.13
   dTDP-4-dehydro-6-deoxy-alpha-D-glucose(2-) → dTDP-4-dehydro-6-deoxy-L-mannose(2-)  (cytosol)
   Genes: ERR2221143.contigs.RAST.CDS.2828

45. anteisopentadecanoyl-lipoteichoic acid synthesis (n=24), linked, unsubstituted, EC 2.7.8.12
   24 CDPglycerol + Diglucosyl-1,2 dianteisopentadecanoylglycerol ⇌ Anteisopentadecanoyllipoteichoic acid (n=24), linked, unsubstituted + 24 CMP + 24 H+  (cytosol)
   Genes: ERR2221143.contigs.RAST.CDS.2087

46. anteisoheptadecanoyl-lipoteichoic acid synthesis (n=24), linked, unsubstituted, EC 2.7.8.12
   24 CDPglycerol + Diglucosyl-1,2 dianteisoheptadecanoylglycerol ⇌ Anteisoheptadecanoyllipoteichoic acid (n=24), linked, unsubstituted + 24 CMP + 24 H+  (cytosol)
   Genes: ERR2221143.contigs.RAST.CDS.2087

47. UDP-N-acetylenolpyruvoylglucosamine reductase, EC 1.1.1.158
   H+ + NADPH + UDP-N-acetyl-3-O-(1-carboxyvinyl)-D-glucosamine → NADP+ + UDP-N-acetylmuramate  (cytosol)
   Genes: ERR2221143.contigs.RAST.CDS.1274

48. UDP-N-acetylmuramoyl-L-alanine synthetase, EC 6.3.2.8
   L-alanine + ATP + UDP-N-acetylmuramate → ADP + H+ + phosphate + UDP-N-acetylmuramoyl-L-alanine  (cytosol)
   Genes: ERR2221143.contigs.RAST.CDS.3036

49. UDP-N-acetylmuramoyl-L-alanyl-D-glutamate synthetase, EC 6.3.2.9
   ATP + D-Glutamate + UDP-N-acetylmuramoyl-L-alanine → ADP + H+ + phosphate + UDP-N-acetylmuramoyl-L-alanyl-D-glutamate  (cytosol)
   Genes: ERR2221143.contigs.RAST.CDS.1572

50. UDP-N-acetylmuramoyl-L-alanyl-D-glutamyl-meso-2,6-diaminopimelate synthetase, EC 6.3.2.13
   meso-2,6-Diaminoheptanedioate + ATP + UDP-N-acetylmuramoyl-L-alanyl-D-glutamate → ADP + H+ + phosphate + UDP-N-acetylmuramoyl-L-alanyl-D-gamma-glutamyl-meso-2,6-diaminopimelate  (cytosol)
   Genes: ERR2221143.contigs.RAST.CDS.1550

51. UDP-N-acetylmuramoyl-L-alanyl-D-glutamyl-meso-2,6-diaminopimeloyl-D-alanyl-D-alanine synthetase, EC 6.3.2.15
   D-Alanyl-D-alanine + ATP + UDP-N-acetylmuramoyl-L-alanyl-D-gamma-glutamyl-meso-2,6-diaminopimelate → ADP + H+ + phosphate + UDP-N-acetylmuramoyl-L-alanyl-D-glutamyl-meso-2,6-diaminopimeloyl-D-alanyl-D-alanine  (cytosol)

52. Undecaprenyl diphosphate synthase, EC 2.5.1.31
   Farnesyl diphosphate + 8 Isopentenyl diphosphate → 8 Diphosphate + Undecaprenyl diphosphate  (cytosol)
   Genes: ERR2221143.contigs.RAST.CDS.2674

53. URFGTT, EC 2.1.1.-
   2-Octaprenyl-6-methoxy-1,4-benzoquinone + S-Adenosyl-L-methionine → 2-Octaprenyl-3-methyl-6-methoxy-1,4-benzoquinone + S-Adenosyl-L-homocysteine + H+  (cytosol)
   Genes: ERR2221143.contigs.RAST.CDS.736

Genes: ERR2221143.contigs.RAST.CDS.2087, ERR2221143.contigs.RAST.CDS.1908, ERR2221143.contigs.RAST.CDS.1676, ERR2221143.contigs.RAST.CDS.3112, ERR2221143.contigs.RAST.CDS.1043, ERR2221143.contigs.RAST.CDS.2593, ERR2221143.contigs.RAST.CDS.1042, ERR2221143.contigs.RAST.CDS.1571, ERR2221143.contigs.RAST.CDS.505, ERR2221143.contigs.RAST.CDS.1517, ERR2221143.contigs.RAST.CDS.2429, ERR2221143.contigs.RAST.CDS.2828, ERR2221143.contigs.RAST.CDS.2827, ERR2221143.contigs.RAST.CDS.2826, ERR2221143.contigs.RAST.CDS.1916, ERR2221143.contigs.RAST.CDS.619, ERR2221143.contigs.RAST.CDS.1550, ERR2221143.contigs.RAST.CDS.3055, ERR2221143.contigs.RAST.CDS.1572, ERR2221143.contigs.RAST.CDS.3036, ERR2221143.contigs.RAST.CDS.1274, ERR2221143.contigs.RAST.CDS.3133, ERR2221143.contigs.RAST.CDS.2800, ERR2221143.contigs.RAST.CDS.2674, ERR2221143.contigs.RAST.CDS.736

Subsystem: Cell wall biosynthesis